Drug metabolism in Campylobacter coli 202 04
Subsystem of AGORA2 Campylobacter coli 202 04, a genome-scale metabolic model of Campylobacter coli 202 04, version 2.01. It holds 4 reactions and 2 genes.

reaction | equation | compartment | EC | gene rule | PMID
Chloramphenicol Microbiota nitroreduction | Chloramphenicol + H+ + NADPH <-> H2O + NADP+ + Nitrosochloramphenicol | cytosol | - | 887299.3.34.peg or 887299.3.35.peg | -
Cytochrome Cbb3 oxidase (Ubiquinol), periplasmatic | 4 H+ [cytosol] + 0.5 O2 [cytosol] + Ubiquinol-8 [cytosol] -> H2O [cytosol] + 4 H+ [periplasm] + Ubiquinone-8 [cytosol] | several | - | - | -
Clonazepam Microbiota nitroreduction | Clonazepam + 3 H+ + 3 NADPH <-> 7-Aminoclonazepam + 2 H2O + 3 NADP+ | cytosol | - | 887299.3.34.peg or 887299.3.35.peg | -
Nitrazepam Microbiota nitroreduction | 3 H+ + 3 NADPH + Nitrazepam, Benzalin, Neozepam <-> 7-Amino Nitrozepam + 2 H2O + 3 NADP+ | cytosol | - | 887299.3.34.peg or 887299.3.35.peg | -